One subsystem of SRR9274634.asm1 (Gibbons-Lab/2021_microbiome_course_data), a genome-scale metabolic model of an organism or community that the file does not name: 11 reactions and 8 genes.
The model file names no subsystems; reactions are grouped by the subsystem or pathway that their identifiers have in BiGG, VMH, KEGG or MetaCyc, so a group may be only a fragment of its pathway.

1. 3-Methyl-2-oxopentanoate:lipoamide oxidoreductase(decarboxylating and acceptor-2-methylpropanoylating), EC 1.2.4.4
   (S)-3-Methyl-2-oxopentanoate + H+ + Lipoamide -> S-(2-Methylbutanoyl)-dihydrolipoamide + CO2  (cytosol)
   Genes: k141_291_13

2. S-2-methylbutanoyl-CoA enzyme N6-dihydrolipoyllysine
   S-(2-Methylbutanoyl)-dihydrolipoamide + CoA <-> 2-Methylbutanoyl-CoA + Dihydrolipoamide  (cytosol)
   Genes: k141_291_12

3. 2-methylpropanoyl-CoA enzyme N6-dihydrolipoyllysine
   Dihydrolipoamide + Isobutyryl-CoA <-> S-(2-Methylpropanoyl)-dihydrolipoamide + CoA + H+  (cytosol)
   Genes: k141_291_12

4. Alkaline phosphatase
   Dihydroxyacetone phosphate + H2O -> Dihydroxyacetone + Phosphate  (cytosol)
   Genes: k141_272_27

5. BKDA2
   3-Methyl-2-oxobutanoate + Lipoamide -> S-(2-Methylpropanoyl)-dihydrolipoamide + CO2  (cytosol)
   Genes: k141_291_13

6. Glycerate kinase
   ATP + (R)-Glycerate -> 3-Phospho-D-glycerate + ADP + H+  (cytosol)
   Genes: k141_18_6

7. Glycerophosphodiester phosphodiesterase (Glycerophosphocholine)
   Sn-Glycero-3-phosphocholine + H2O -> Choline + Glycerol 3-phosphate + H+  (extracellular space)
   Genes: k141_29_10 or k141_32_43 or k141_4_3

8. Glycerophosphodiester phosphodiesterase (Glycerophosphoethanolamine)
   Glycerophosphoglycerol + H2O -> Glycerol 3-phosphate + Glycerol + H+  (extracellular space)
   Genes: k141_29_10 or k141_32_43 or k141_4_3

9. Glycerophosphodiester phosphodiesterase (Glycerophosphoserine)
   Glycerophosphoserine + H2O -> Glycerol 3-phosphate + H+ + L-Serine  (extracellular space)
   Genes: k141_29_10 or k141_32_43 or k141_4_3

10. Glycerophosphodiester phosphodiesterase (Glycerophosphoglycerol)
   Glycerophosphoglycerol [extracellular space] + H2O [cytosol] -> Glycerol 3-phosphate [cytosol] + Glycerol [cytosol] + H+ [cytosol]
   Genes: k141_29_10 or k141_32_43 or k141_4_3

11. NAD diphosphatase, peroxisomal
   H2O + NAD+ <-> AMP + NMN + 2 H+  (cytosol)
   Genes: k141_117_2

Subsystem: Lipid Metabolism